Two-component system - Acinetobacter baumannii AbH12O-A2
KEGG pathway abk02020
Organism: Acinetobacter baumannii AbH12O-A2 (Prokaryotes > Bacteria > other Gammaproteobacteria > Acinetobacter)
The steps and any description are KEGG's general ones. This genome's genes are matched to them by orthology.
Class: Environmental Information Processing > Signal transduction

## Interactions and regulation (reference wiring, genes placed by orthology)
- Orthophosphate is linked to LX00_18255 [phoR] (relation type not given).
- LX00_18255 [phoR] activates LX00_18250 [phoB] by phosphorylation.
- Potassium cation is linked to LX00_17320 [envZ] (relation type not given).
- LX00_17320 [envZ] activates LX00_17315 [ompR] by phosphorylation.
- LX00_03465 [rstB] activates LX00_03460 [rstA] by phosphorylation.
- LX00_05650 [csrA] induces expression of LX00_02840 [barA].
- LX00_02840 [barA] activates sirA by phosphorylation.
- LX00_15730 [baeS] activates LX00_15725 [baeR] by phosphorylation.
- L-Noradrenaline/L-Adrenaline activates LX00_14750 [qseC].
- LX00_14750 [qseC] activates LX00_14755 [qseB] by phosphorylation.
- Potassium cation activates LX00_11565 [kdpD].
- LX00_11565 [kdpD] activates LX00_11560 [kdpE] by phosphorylation.
- LX00_11560 [kdpE] induces expression of LX00_11580 [kdpA], LX00_11575 [kdpB] and LX00_11570 [kdpC].
- Nitrogen is linked to LX00_10880 [glnL] (relation type not given).
- LX00_10880 [glnL] activates glnG by phosphorylation.
- glnG induces expression of glnA.
- LX00_01270 [pilS] activates LX00_03105 [rpoN] by phosphorylation.
- LX00_03105 [rpoN] induces expression of LX00_17070 [pilA].
- L-Noradrenaline/L-Adrenaline is linked to LX00_14750 [qseC] (relation type not given).
- The complex of LX00_15380 [pilJ] + LX00_15385 [pilI] activates LX00_15395 [pilG] and LX00_15390 [pilH] by phosphorylation.
- LX00_01390 [algZ] activates LX00_01395 [algR] by phosphorylation.

## Genes
- LX00_18255: histidine kinase [K07636; EC 2.7.13.3]
- LX00_18250: chemotaxis protein CheY [K07657]
- LX00_14385: alkaline phosphatase [K01113; EC 3.1.3.1]
- LX00_13365: phosphonate ABC transporter substrate-binding protein [K02040]
- LX00_17320: histidine kinase [K07638; EC 2.7.13.3]
- LX00_17315: chemotaxis protein CheY [K07659]
- LX00_03465: histidine kinase [K07639; EC 2.7.13.3]
- LX00_03460: chemotaxis protein CheY [K07661]
- LX00_13750: serine protease [K04771; EC 3.4.21.107]
- LX00_15730: histidine kinase [K07642; EC 2.7.13.3]
- LX00_15725: hypothetical protein [K07664]
- LX00_14750: histidine kinase [K07645; EC 2.7.13.3]
- LX00_14755: transcriptional regulator [K07666]
- LX00_11565: histidine kinase [K07646; EC 2.7.13.3]
- LX00_11560: transcriptional regulator [K07667]
- LX00_11580: potassium ABC transporter ATPase [K01546]
- LX00_11575: potassium-transporting ATPase subunit B [K01547; EC 7.2.2.6]
- LX00_11570: potassium-transporting ATPase subunit C [K01548]
- LX00_00075: chromosomal replication initiation protein [K02313]
- LX00_04935: hypothetical protein [K19611]
- LX00_00865: malate dehydrogenase [K00027; EC 1.1.1.38]
- LX00_01390: alginate biosynthesis protein [K08082; EC 2.7.13.3]
- LX00_01395: chemotaxis protein CheY [K08083]
- LX00_02840: chemotaxis protein CheY [K07678; EC 2.7.13.3]
- sirA (LX00_01275): response regulator [K07689]
- LX00_05650: carbon storage regulator [K03563]
- LX00_11960: protein CsuA/B [K27078]
- LX00_11935: protein CsuE [K27078]
- LX00_11950: protein CsuB [K27078]
- LX00_06205: spore coat protein, U domain protein [K27078]
- LX00_11945: protein CsuC [K07346]
- LX00_11940: protein CsuD [K07347]
- LX00_07680: fimbrial protein [K07347]
- LX00_09055: fimbrial protein [K07347]
- LX00_07485: protein-PII uridylyltransferase [K00990; EC 2.7.7.59]
- LX00_10880: histidine kinase [K07708; EC 2.7.13.3]
- glnG (LX00_10885): nitrogen regulation protein NR(I) [K07712]
- glnA (LX00_12695): glutamine synthetase [K01915; EC 6.3.1.2]
- LX00_08795: Short chain fatty acid transporter [K02106]
- LX00_15535: acetyl-CoA acetyltransferase [K00626; EC 2.3.1.9]
- LX00_15580: acetyl-CoA acetyltransferase [K00626; EC 2.3.1.9]
- LX00_08790: acetyl-CoA acetyltransferase [K00626; EC 2.3.1.9]
- LX00_11170: acetyl-CoA acetyltransferase [K00626; EC 2.3.1.9]
- LX00_11845: C4-dicarboxylate transporter [K11103]
- LX00_12325: C4-dicarboxylate transporter [K11103]
- LX00_04705: C4-dicarboxylate ABC transporter [K11103]
- LX00_01270: histidine kinase [K02668; EC 2.7.13.3]
- LX00_03105: DNA-directed RNA polymerase subunit N [K03092]
- LX00_17070: fimbrial protein [K02650]
- LX00_15380: chemotaxis protein [K02660]
- LX00_15385: twitching motility protein PilT [K02659]
- LX00_15395: pilus assembly protein PilG [K02657]
- LX00_15390: chemotaxis protein CheY [K02658]
- LX00_07590: hypothetical protein [K10004; EC 7.4.2.1]
- LX00_07585: amino acid ABC transporter permease [K10002]
- LX00_07580: amino acid transporter [K10003]
- LX00_07575: ABC transporter substrate-binding protein [K10001]
- LX00_07445: glutaminase [K05597; EC 3.5.1.38]
- LX00_05695: transcriptional regulator [K10914]
- LX00_07520: cyclic nucleotide-binding protein [K10914]
- LX00_04835: glutaminase [K01425; EC 3.5.1.2]
- LX00_07290: cytochrome D ubiquinol oxidase subunit I [K00425; EC 7.1.1.7]
- LX00_10315: cytochrome d terminal oxidase subunit 1 [K00425; EC 7.1.1.7]
- LX00_07285: ubiquinol oxidase subunit II [K00426; EC 7.1.1.7]
- LX00_10320: cytochrome d ubiquinol oxidase subunit 2 [K00426; EC 7.1.1.7]
- LX00_10325: membrane protein [K00424; EC 7.1.1.7]
- LX00_01370: RND transporter [K12340]
- LX00_00455: membrane protein [K01991]
- LX00_00450: protein tyrosine phosphatase [K25307; EC 3.1.3.48]
- LX00_11110: protein tyrosine phosphatase [K25307; EC 3.1.3.48]
- LX00_00445: tyrosine protein kinase [K16692; EC 2.7.10.3]
- LX00_13580: UDP-N-acetylglucosamine 2-epimerase [K01791; EC 5.1.3.14]
- LX00_00715: N-acylhomoserine lactone synthase [K13061; EC 2.3.1.184]
